Reactions with no subsystem in Synechococcus sp. KORDI-52 (part 2 of 2)
Subsystem of KBase model GCF_000737595.1, a genome-scale metabolic model of Synechococcus sp. KORDI-52. It holds 198 reactions and 161 genes.

reaction | equation | compartment | EC | gene rule | PMID
rxn05371_c0: 8-methyl-decanoyl-ACP:malonyl-[acyl-carrier-protein] C-acyltransferase (decarboxylating) | Malonyl-acyl-carrierprotein- + 8-methyl-decanoyl-ACP → CO2 + ACP + 10-methyl-3-oxo-dodecanoyl-ACP | cytosol | 2.3.1.0 | KR52_RS01760 and KR52_RS04790 and KR52_RS03980 | -
rxn05372_c0: 10-methyl-3-oxo-dodecanoyl-ACP:NADP+ oxidoreductase | NADPH + H+ + 10-methyl-3-oxo-dodecanoyl-ACP ⇌ NADP + 10-methyl-3-hydroxy-dodecanoyl-ACP | cytosol | 1.1.1.0 | KR52_RS12680 and KR52_RS09455 and KR52_RS11000 | -
rxn05373_c0: 10-methyl-3-hydroxy-dodecanoyl-ACP hydro-lyase | 10-methyl-3-hydroxy-dodecanoyl-ACP → H2O + 10-methyl-trans-dodec-2-enoyl-ACP | cytosol | 4.2.1.0 | - | -
rxn05436_c0: 10-methyl-trans-dodec-2-enoyl-ACP:NAD+ oxidoreductase (A-specific) | NADH + H+ + 10-methyl-trans-dodec-2-enoyl-ACP → NAD + 10-methyl-dodecanoyl-ACP | cytosol | 1.3.1.0 | KR52_RS01330 | -
rxn05375_c0: 10-methyl-dodecanoyl-ACP:malonyl-[acyl-carrier-protein] C-acyltransferase (decarboxylating) | Malonyl-acyl-carrierprotein- + 10-methyl-dodecanoyl-ACP → CO2 + ACP + 12-methyl-3-oxo-tetra-decanoyl-ACP | cytosol | 2.3.1.0 | KR52_RS01760 and KR52_RS04790 and KR52_RS03980 | -
rxn05376_c0: 12-methyl-3-oxo-tetra-decanoyl-ACP:NADP+ oxidoreductase | NADPH + H+ + 12-methyl-3-oxo-tetra-decanoyl-ACP ⇌ NADP + 12-methyl-3-hydroxy-tetra-decanoyl-ACP | cytosol | 1.1.1.0 | KR52_RS12680 and KR52_RS09455 and KR52_RS11000 | -
rxn05377_c0: 12-methyl-3-hydroxy-tetra-decanoyl-ACP hydro-lyase | 12-methyl-3-hydroxy-tetra-decanoyl-ACP → H2O + 12-methyl-trans-tetra-dec-2-enoyl-ACP | cytosol | 4.2.1.0 | - | -
rxn05437_c0: 12-methyl-trans-tetra-dec-2-enoyl-ACP:NAD+ oxidoreductase (A-specific) | NADH + H+ + 12-methyl-trans-tetra-dec-2-enoyl-ACP → NAD + 12-methyl-tetra-decanoyl-ACP | cytosol | 1.3.1.0 | KR52_RS01330 | -
rxn05379_c0: 12-methyl-tetra-decanoyl-ACP:malonyl-[acyl-carrier-protein] C-acyltransferase (decarboxylating) | Malonyl-acyl-carrierprotein- + 12-methyl-tetra-decanoyl-ACP → CO2 + ACP + 14-methyl-3-oxo-hexa-decanoyl-ACP | cytosol | 2.3.1.0 | KR52_RS01760 and KR52_RS04790 and KR52_RS03980 | -
rxn05380_c0: 14-methyl-3-oxo-hexa-decanoyl-ACP:NADP+ oxidoreductase | NADPH + H+ + 14-methyl-3-oxo-hexa-decanoyl-ACP ⇌ NADP + 14-methyl-3-hydroxy-hexa-decanoyl-ACP | cytosol | 1.1.1.0 | KR52_RS12680 and KR52_RS09455 and KR52_RS11000 | -
rxn05381_c0: 14-methyl-3-hydroxy-hexa-decanoyl-ACP hydro-lyase | 14-methyl-3-hydroxy-hexa-decanoyl-ACP → H2O + 14-methyl-trans-hexa-dec-2-enoyl-ACP | cytosol | 4.2.1.0 | - | -
rxn05438_c0: 14-methyl-trans-hexa-dec-2-enoyl-ACP:NAD+ oxidoreductase (A-specific) | NADH + H+ + 14-methyl-trans-hexa-dec-2-enoyl-ACP → NAD + 14-methyl-hexa-decanoyl-ACP | cytosol | 1.3.1.0 | KR52_RS01330 | -
rxn10311_c0: anteisoheptadecanoyl-lipoteichoic acid synthesis (n=24), linked, N-acetylglucosamine substituted | 24 UDP-N-acetylglucosamine + Anteisoheptadecanoyllipoteichoic acid (n=24), linked, unsubstituted ⇌ 24 UDP + Anteisoheptadecanoyllipoteichoic acid (n=24), linked, N-acetyl-D-glucosamine | cytosol | 2.7.8.- | KR52_RS01165 | -
rxn00973_c0: citrate hydroxymutase | Citrate ⇌ Isocitrate | cytosol | 4.2.1.3 | KR52_RS02530 | -
rxn05063_c0: carbamate hydro-lyase | H2O + Cyanate → Carbamate | cytosol | 4.2.1.104 | KR52_RS02575 | -
rxn13783_c0: DNA replication | → DNA replication | cytosol | - | KR52_RS04015 and KR52_RS03895 and KR52_RS12325 and KR52_RS04655 and KR52_RS06230 and KR52_RS03065 and KR52_RS01960 and KR52_RS02095 and KR52_RS02390 and KR52_RS01865 and KR52_RS01550 and KR52_RS11115 and KR52_RS09930 and KR52_RS12300 and KR52_RS09900 and KR52_RS12775 and KR52_RS02370 | -
rxn12008_c0: rxn12008 | Isopentenyldiphosphate + all-trans-Heptaprenyl diphosphate → PPi + H+ + Farnesylfarnesylgeraniol | cytosol | 2.5.1.- | KR52_RS10050 | -
rxn05028_c0: (E)-octaprenyl-diphosphate:isopentenyl-diphosphate octaprenyltranstransferase | Isopentenyldiphosphate + Farnesylfarnesylgeraniol → PPi + H+ + Solanesyl diphosphate | cytosol | 2.5.1.-, 2.5.1.84, 2.5.1.85 | KR52_RS10050 | -
rxn12637_c0: aminopeptidase | H2O + gly-asp-L ⇌ Glycine + L-Aspartate | cytosol | 3.4.13.18 | KR52_RS12520 or KR52_RS05285 or KR52_RS06390 | -
rxn12846_c0: Gly-Phe aminopeptidase | H2O + Gly-Phe ⇌ Glycine + L-Phenylalanine | cytosol | 3.4.11.2 | KR52_RS12520 or KR52_RS05285 or KR52_RS06390 | -
rxn12641_c0: aminopeptidase | H2O + L-alanylglycine ⇌ Glycine + L-Alanine | cytosol | 3.4.13.18 | KR52_RS12520 or KR52_RS05285 or KR52_RS06390 | -
rxn12847_c0: Gly-Try aminopeptidase | H2O + Gly-Tyr ⇌ Glycine + L-Tyrosine | cytosol | 3.4.11.2 | KR52_RS12520 or KR52_RS05285 or KR52_RS06390 | -
rxn12646_c0: aminopeptidase | H2O + Gly-Gln ⇌ Glycine + L-Glutamine | cytosol | 3.4.13.18 | KR52_RS12520 or KR52_RS05285 or KR52_RS06390 | -
rxn12844_c0: Gly-Cys aminopeptidase | H2O + Gly-Cys ⇌ Glycine + L-Cysteine | cytosol | 3.4.11.2 | KR52_RS12520 or KR52_RS05285 or KR52_RS06390 | -
rxn12634_c0: methionyl aminopeptidase | H2O + gly-glu-L ⇌ L-Glutamate + Glycine | cytosol | - | KR52_RS12520 or KR52_RS05285 or KR52_RS06390 | -
rxn01210_c0: 10-Formyltetrahydrofolate:L-glutamate ligase (ADP-forming) | ATP + L-Glutamate + 10-Formyltetrahydrofolate → ADP + Phosphate + H+ + 10-Formyl-THF-L-glutamate | cytosol | 6.3.2.12, 6.3.2.17 | KR52_RS11520 | -
rxn12640_c0: methionyl aminopeptidase | H2O + ala-L-glu-L ⇌ L-Glutamate + L-Alanine | cytosol | - | KR52_RS12520 or KR52_RS05285 or KR52_RS06390 | -
rxn02339_c0: 4-Hydroxy-L-glutamate:2-oxoglutarate aminotransferase | 2-Oxoglutarate + 4-Hydroxy-L-glutamate ⇌ L-Glutamate + 4-Hydroxy-2-oxoglutarate | cytosol | 2.6.1.23 | KR52_RS09260 and KR52_RS12820 | -
rxn02792_c0: gamma-glutamyltranspeptidase family protein | L-Glutamate + H+ + L-3-Cyanoalanine → H2O + CO2 + gamma-Glutamyl-3-aminopropiononitrile | cytosol | 2.3.2.2 | KR52_RS07885 | -
rxn12644_c0: methionyl aminopeptidase | H2O + ala-L-Thr-L ⇌ L-Alanine + L-Threonine | cytosol | - | KR52_RS12520 or KR52_RS05285 or KR52_RS06390 | -
rxn12639_c0: aminopeptidase | H2O + Ala-Gln ⇌ L-Alanine + L-Glutamine | cytosol | 3.4.13.18 | KR52_RS12520 or KR52_RS05285 or KR52_RS06390 | -
rxn12633_c0: aminopeptidase | H2O + ala-L-asp-L ⇌ L-Alanine + L-Aspartate | cytosol | 3.4.13.18 | KR52_RS12520 or KR52_RS05285 or KR52_RS06390 | -
rxn12642_c0: aminopeptidase | H2O + Ala-His ⇌ L-Alanine + L-Histidine | cytosol | 3.4.13.18 | KR52_RS12520 or KR52_RS05285 or KR52_RS06390 | -
rxn12636_c0: methionyl aminopeptidase | H2O + H+ + met-L-ala-L ⇌ L-Alanine + L-Methionine | cytosol | - | KR52_RS12520 or KR52_RS05285 or KR52_RS06390 | -
rxn12635_c0: aminopeptidase | H2O + Gly-Met ⇌ Glycine + L-Methionine | cytosol | 3.4.13.18 | KR52_RS12520 or KR52_RS05285 or KR52_RS06390 | -
rxn12845_c0: Gly-Leu aminopeptidase | H2O + Gly-Leu ⇌ Glycine + L-Leucine | cytosol | 3.4.11.2 | KR52_RS12520 or KR52_RS05285 or KR52_RS06390 | -
rxn12645_c0: methionyl aminopeptidase | H2O + gly-asn-L ⇌ Glycine + L-Asparagine | cytosol | - | KR52_RS12520 or KR52_RS05285 or KR52_RS06390 | -
rxn10060_c0: NAD kinase (dTTP) | NAD + TTP ⇌ NADP + H+ + dTDP | cytosol | 2.7.1.23 | KR52_RS11255 and KR52_RS03870 | -
rxn10307_c0: palmitoyl-lipoteichoic acid synthesis (n=24), linked, N-acetylglucosamine substituted | 24 UDP-N-acetylglucosamine + Palmitoyllipoteichoic acid (n=24), linked, unsubstituted ⇌ 24 UDP + Palmitoyllipoteichoic acid (n=24), linked, N-acetyl-D-glucosamine | cytosol | 2.7.8.- | KR52_RS01165 | -
rxn12638_c0: methionyl aminopeptidase | H2O + gly-pro-L → Glycine + L-Proline | cytosol | - | KR52_RS12520 or KR52_RS05285 or KR52_RS06390 | -
rxn05248_c0: FACOAL150(anteiso) | ATP + CoA + fa4 → PPi + AMP + fa4coa | cytosol | 6.2.1.3 | KR52_RS05915 | -
rxn10314_c0: anteisopentadecanoyl-lipoteichoic acid synthesis (n=24), linked, N-acetylglucosamine substituted | 24 UDP-N-acetylglucosamine + Anteisopentadecanoyllipoteichoic acid (n=24), linked, unsubstituted ⇌ 24 UDP + Anteisopentadecanoyllipoteichoic acid (n=24), linked, N-acetyl-D-glucosamine | cytosol | 2.7.8.- | KR52_RS01165 | -
rxn05229_c0: NCAIR synthetase and NCAIR mutase | ATP + H2CO3 + AIR → ADP + Phosphate + H+ + 5'-Phosphoribosyl-4-carboxy-5-aminoimidazole | cytosol | - | KR52_RS03790 and KR52_RS08455 | -
rxn05450_c0: 14-methyl-trans-pentadec-2-enoyl-ACP:NAD+ oxidoreductase (A-specific) | NADH + H+ + 14-methyl-trans-pentadec-2-enoyl-ACP → NAD + 14-methyl-pentadecanoyl-ACP | cytosol | 1.3.1.0 | KR52_RS01330 | -
rxn09997_c0: 4-amino-5-hydroxymethyl-2-methylpyrimidine synthetase | H2O + AIR ⇌ 0.5 O2 + Phosphate + H+ + Glycolaldehyde + Toxopyrimidine | cytosol | - | KR52_RS01770 | -
rxn06673_c0: Acetyl-CoA:carbon-dioxide ligase (ADP-forming) | Acetyl-CoA + Carboxybiotin-carboxyl-carrier protein → Malonyl-CoA + Holo-[carboxylase] | cytosol | 6.4.1.2 | KR52_RS12085 and KR52_RS06650 | -
rxn05448_c0: 10-methyl-trans-undec-2-enoyl-ACP:NAD+ oxidoreductase (A-specific) | NADH + H+ + 10-methyl-trans-undec-2-enoyl-ACP → NAD + 10-methyl-undecanoyl-ACP | cytosol | 1.3.1.0 | KR52_RS01330 | -
rxn05425_c0: 10-methyl-undecanoyl-ACP:malonyl-[acyl-carrier-protein] C-acyltransferase (decarboxylating) | Malonyl-acyl-carrierprotein- + 10-methyl-undecanoyl-ACP → CO2 + ACP + 12-methyl-3-oxo-tridecanoyl-ACP | cytosol | 2.3.1.0 | KR52_RS01760 and KR52_RS04790 and KR52_RS03980 | -
rxn05426_c0: 12-methyl-3-oxo-tridecanoyl-ACP:NADP+ oxidoreductase | NADPH + H+ + 12-methyl-3-oxo-tridecanoyl-ACP ⇌ NADP + 12-methyl-3-hydroxy-tridecanoyl-ACP | cytosol | 1.1.1.0 | KR52_RS12680 and KR52_RS09455 and KR52_RS11000 | -
rxn05446_c0: 6-methyl-trans-hept-2-enoyl-ACP:NAD+ oxidoreductase (A-specific) | NADH + H+ + 6-methyl-trans-hept-2-enoyl-ACP → NAD + 6-methyl-heptanoyl-ACP | cytosol | 1.3.1.0 | KR52_RS01330 | -
rxn05417_c0: 6-methyl-heptanoyl-ACP:malonyl-[acyl-carrier-protein] C-acyltransferase (decarboxylating) | Malonyl-acyl-carrierprotein- + 6-methyl-heptanoyl-ACP → CO2 + ACP + 8-methyl-3-oxo-nonanoyl-ACP | cytosol | 2.3.1.0 | KR52_RS01760 and KR52_RS04790 and KR52_RS03980 | -
rxn05418_c0: 8-methyl-3-oxo-nonanoyl-ACP:NADP+ oxidoreductase | NADPH + H+ + 8-methyl-3-oxo-nonanoyl-ACP ⇌ NADP + 8-methyl-3-hydroxy-nonanoyl-ACP | cytosol | 1.1.1.0 | KR52_RS12680 and KR52_RS09455 and KR52_RS11000 | -
rxn09562_c0: guanylate kinase (GMP:dATP) | H+ + dATP + GMP ⇌ GDP + dADP | cytosol | - | KR52_RS12600 | -
rxn13784_c0: RNA transcription | → RNA transcription | cytosol | - | KR52_RS02545 and KR52_RS01720 and KR52_RS12330 and KR52_RS05625 and KR52_RS00640 and KR52_RS05565 and KR52_RS01525 and KR52_RS12870 | -
rxn00058_c0: Ferrocytochrome-c:oxygen oxidoreductase | O2 + 4 H+ + 4 Cytochrome c2+ ⇌ 2 H2O + 4 Cytochrome c3+ | cytosol | 1.7.2.1, 1.9.3.1 | (KR52_RS11045 and KR52_RS12720) or (KR52_RS11050 and KR52_RS12725) or (KR52_RS12730 and KR52_RS11055) | -
rxn05735_c0: aldehyde dehydrogenase (aminoacetaldehyde, NAD) | H2O + NAD + Aminoacetaldehyde → NADH + Glycine + 2 H+ | cytosol | - | KR52_RS13165 | -
rxn12643_c0: aminopeptidase | H2O + Ala-Leu → L-Alanine + L-Leucine | cytosol | 3.4.13.18 | KR52_RS12520 or KR52_RS05285 or KR52_RS06390 | -
rxn05251_c0: FACOAL170(anteiso) | ATP + CoA + fa12 → PPi + AMP + fa12coa | cytosol | 6.2.1.3 | KR52_RS05915 | -
rxn12224_c0: 2-octaprenyl-6-methoxyphenol hydroxylase | O2 + 2-Octaprenyl-6-methoxyphenol → H2O + 2-Octaprenyl-6-methoxy-1,4-benzoquinone | cytosol | - | KR52_RS06790 | -
rxn13782_c0: Protein biosynthesis | → Protein biosynthesis | cytosol | - | KR52_RS10615 and KR52_RS12550 and KR52_RS00660 and KR52_RS11380 and KR52_RS02035 and KR52_RS00535 and KR52_RS09020 and KR52_RS00635 and KR52_RS03590 and KR52_RS11905 and KR52_RS03430 and KR52_RS03025 and KR52_RS00610 and KR52_RS09185 and KR52_RS09920 and KR52_RS11260 and KR52_RS00665 and KR52_RS03110 and KR52_RS00560 and KR52_RS00795 and KR52_RS00645 and KR52_RS08695 and KR52_RS09010 and KR52_RS00800 and KR52_RS00550 and KR52_RS10760 and KR52_RS12895 and KR52_RS13895 and KR52_RS00590 and KR52_RS01835 and KR52_RS05320 and KR52_RS09015 and KR52_RS00530 and KR52_RS01000 and KR52_RS09935 and KR52_RS08820 and KR52_RS02885 and KR52_RS03220 and KR52_RS02110 and KR52_RS00615 and KR52_RS09105 and KR52_RS00600 and KR52_RS00630 and KR52_RS00605 and KR52_RS01020 and KR52_RS00565 and KR52_RS03440 and KR52_RS05200 and KR52_RS06105 and KR52_RS00580 and KR52_RS05615 and KR52_RS02115 and KR52_RS00655 and KR52_RS10745 and KR52_RS02480 and KR52_RS00570 and KR52_RS09035 and KR52_RS00815 and KR52_RS00585 and KR52_RS03320 and KR52_RS11685 and KR52_RS03435 and KR52_RS05205 and KR52_RS00540 and KR52_RS00545 and KR52_RS12530 and KR52_RS01505 and KR52_RS00555 and KR52_RS00575 and KR52_RS00595 and KR52_RS12905 and KR52_RS13435 and KR52_RS09665 and KR52_RS09635 | -
rxn00137_c0: Adenosine 3',5'-bisphosphate 3'-phosphohydrolase | H2O + Adenosine 3-5-bisphosphate → Phosphate + AMP | cytosol | 3.1.3.7 | KR52_RS12915 | -
rxn00547_c0: ATP:D-fructose 6-phosphotransferase | ATP + D-Fructose ⇌ ADP + H+ + D-fructose-6-phosphate | cytosol | 2.7.1.1, 2.7.1.4 | KR52_RS12285 and KR52_RS01885 | -
rxn00559_c0: D-mannose-6-phosphate aldose-ketose-isomerase | D-mannose-6-phosphate ⇌ D-fructose-6-phosphate | cytosol | 5.3.1.8 | KR52_RS01740 | -
rxn00558_c0: D-glucose-6-phosphate aldose-ketose-isomerase | D-glucose-6-phosphate ⇌ D-fructose-6-phosphate | cytosol | 5.3.1.9 | KR52_RS08815 | -
rxn02187_c0: 2-Acetolactate methylmutase | ALCTT ⇌ 2-Oxo-3-hydroxyisovalerate | cytosol | 5.4.99.3 | KR52_RS11610 | -
rxn05460_c0: 3-Oxooctodecanoyl-ACP:malonyl-[acyl-carrier-protein] C-acyltransferase (decarboxylating) | hexadecanoyl-acp + Malonyl-acyl-carrierprotein- → CO2 + ACP + 3-Oxooctodecanoyl-ACP | cytosol | 2.3.1.0 | KR52_RS01760 and KR52_RS04790 and KR52_RS03980 | -
rxn05461_c0: 3-Hydroxyoctodecanoyl-ACP:NADP+ oxidoreductase | NADPH + H+ + 3-Oxooctodecanoyl-ACP ⇌ NADP + 3-Hydroxyoctodecanoyl-ACP | cytosol | 1.1.1.0 | KR52_RS12680 and KR52_RS09455 and KR52_RS11000 | -
rxn10313_c0: isopentadecanoyl-lipoteichoic acid synthesis (n=24), linked, N-acetylglucosamine substituted | 24 UDP-N-acetylglucosamine + Isopentadecanoyllipoteichoic acid (n=24), linked, unsubstituted ⇌ 24 UDP + Isopentadecanoyllipoteichoic acid (n=24), linked, N-acetyl-D-glucosamine | cytosol | 2.7.8.- | KR52_RS01165 | -
rxn04132_c0: rxn04132 | H2O + 5-Hydroxyisourate → CO2 + H+ + (R)-Allantoin | cytosol | - | - | -
rxn05902_c0: sulphite reductase | 3 H2O + H2S + 3 Oxidizedferredoxin ⇌ 6 H+ + Sulfite + 3 Reducedferredoxin | cytosol | 1.8.7.1 | KR52_RS09640 | -
rxn10310_c0: isoheptadecanoyl-lipoteichoic acid synthesis (n=24), linked, N-acetylglucosamine substituted | 24 UDP-N-acetylglucosamine + Isoheptadecanoyllipoteichoic acid (n=24), linked, unsubstituted ⇌ 24 UDP + Isoheptadecanoyllipoteichoic acid (n=24), linked, N-acetyl-D-glucosamine | cytosol | 2.7.8.- | KR52_RS01165 | -
rxn05247_c0: FACOAL140(ISO) | ATP + CoA + fa1 → PPi + AMP + fa1coa | cytosol | 6.2.1.3 | KR52_RS05915 | -
rxn05445_c0: 4-methyl-trans-pent-2-enoyl-ACP:NAD+ oxidoreductase (A-specific) | NADH + H+ + 4-methyl-trans-pent-2-enoyl-ACP → NAD + 4-methyl-pentanoyl-ACP | cytosol | 1.3.1.0 | KR52_RS01330 | -
rxn05413_c0: 4-methyl-pentanoyl-ACP:malonyl-[acyl-carrier-protein] C-acyltransferase (decarboxylating) | Malonyl-acyl-carrierprotein- + 4-methyl-pentanoyl-ACP → CO2 + ACP + 6-methyl-3-oxo-heptanoyl-ACP | cytosol | 2.3.1.0 | KR52_RS01760 and KR52_RS04790 and KR52_RS03980 | -
rxn05414_c0: 6-methyl-3-oxo-heptanoyl-ACP:NADP+ oxidoreductase | NADPH + H+ + 6-methyl-3-oxo-heptanoyl-ACP ⇌ NADP + 6-methyl-3-hydroxy-heptanoyl-ACP | cytosol | 1.1.1.0 | KR52_RS12680 and KR52_RS09455 and KR52_RS11000 | -
rxn05449_c0: 12-methyl-trans-tridec-2-enoyl-ACP:NAD+ oxidoreductase (A-specific) | NADH + H+ + 12-methyl-trans-tridec-2-enoyl-ACP → NAD + 12-methyl-tridecanoyl-ACP | cytosol | 1.3.1.0 | KR52_RS01330 | -
rxn05429_c0: 12-methyl-tridecanoyl-ACP:malonyl-[acyl-carrier-protein] C-acyltransferase (decarboxylating) | Malonyl-acyl-carrierprotein- + 12-methyl-tridecanoyl-ACP → CO2 + ACP + 14-methyl-3-oxo-pentadecanoyl-ACP | cytosol | 2.3.1.0 | KR52_RS01760 and KR52_RS04790 and KR52_RS03980 | -
rxn05430_c0: 14-methyl-3-oxo-pentadecanoyl-ACP:NADP+ oxidoreductase | NADPH + H+ + 14-methyl-3-oxo-pentadecanoyl-ACP ⇌ NADP + 14-methyl-3-hydroxy-pentadecanoyl-ACP | cytosol | 1.1.1.0 | KR52_RS12680 and KR52_RS09455 and KR52_RS11000 | -
rxn00743_c0: Glycerone phosphate phosphohydrolase (alkaline optimum) | H2O + Glycerone-phosphate → Phosphate + Glycerone | cytosol | 3.1.3.1, 3.1.3.2 | KR52_RS06850 | -
rxn10202_c0: glycerol-3-phosphate: acyl-coa acyltransferase (16:0) | H+ + Glycerol-3-phosphate + Palmitoyl-CoA → CoA + 1-hexadecanoyl-sn-glycerol 3-phosphate | cytosol | 2.3.1.15 | KR52_RS03985 and KR52_RS05335 | -
rxn10211_c0: palmitoyl-1-acylglycerol-3-phosphate O-acyltransferase | Palmitoyl-CoA + 1-hexadecanoyl-sn-glycerol 3-phosphate → CoA + 1,2-dihexadecanoyl-sn-glycerol 3-phosphate | cytosol | 2.3.1.51 | KR52_RS03970 | -
rxn03236_c0: 4a-hydroxytetrahydrobiopterin hydro-lyase | 4a-Hydroxytetrahydrobiopterin ⇌ H2O + Dihydrobiopterin | cytosol | 4.2.1.96 | KR52_RS12390 | -
rxn05252_c0: FACOAL170(ISO) | ATP + CoA + fa11 → PPi + AMP + fa11coa | cytosol | 6.2.1.3 | KR52_RS05915 | -
rxn10309_c0: stearoyl-lipoteichoic acid synthesis (n=24), linked, N-acetylglucosamine substituted | 24 UDP-N-acetylglucosamine + Stearoyllipoteichoic acid (n=24), linked, unsubstituted ⇌ 24 UDP + Stearoyllipoteichoic acid (n=24), linked, N-acetyl-D-glucosamine | cytosol | 2.7.8.- | KR52_RS01165 | -
rxn05249_c0: FACOAL150(ISO) | ATP + CoA + fa3 → PPi + AMP + fa3coa | cytosol | 6.2.1.3 | KR52_RS05915 | -
rxn01241_c0: Dihydrolipoamide:NAD+ oxidoreductase | NAD + Dihydrolipoamide ⇌ NADH + H+ + Lipoamide | cytosol | 1.8.1.4 | KR52_RS11485 or KR52_RS11485 | -
rxn10315_c0: isohexadecanoyl-lipoteichoic acid synthesis (n=24), linked, N-acetylglucosamine substituted | 24 UDP-N-acetylglucosamine + Isohexadecanoyllipoteichoic acid (n=24), linked, unsubstituted ⇌ 24 UDP + Isohexadecanoyllipoteichoic acid (n=24), linked, N-acetyl-D-glucosamine | cytosol | 2.7.8.- | KR52_RS01165 | -
rxn05447_c0: 8-methyl-trans-non-2-enoyl-ACP:NAD+ oxidoreductase (A-specific) | NADH + H+ + 8-methyl-trans-non-2-enoyl-ACP → NAD + 8-methyl-nonanoyl-ACP | cytosol | 1.3.1.0 | KR52_RS01330 | -
rxn05421_c0: 8-methyl-nonanoyl-ACP:malonyl-[acyl-carrier-protein] C-acyltransferase (decarboxylating) | Malonyl-acyl-carrierprotein- + 8-methyl-nonanoyl-ACP → CO2 + ACP + 10-methyl-3-oxo-undecanoyl-ACP | cytosol | 2.3.1.0 | KR52_RS01760 and KR52_RS04790 and KR52_RS03980 | -
rxn05422_c0: 10-methyl-3-oxo-undecanoyl-ACP:NADP+ oxidoreductase | NADPH + H+ + 10-methyl-3-oxo-undecanoyl-ACP ⇌ NADP + 10-methyl-3-hydroxy-undecanoyl-ACP | cytosol | 1.1.1.0 | KR52_RS12680 and KR52_RS09455 and KR52_RS11000 | -
rxn05740_c0: 1,4-alpha-glucan-branching enzyme | Phosphate + Glycogen ⇌ Glucose-1-phosphate + glycogen(n-1) | cytosol | - | KR52_RS01695 | -
rxn04133_c0: rxn04133 | H2O + 5-Hydroxyisourate → CO2 + H+ + Allantoin | cytosol | - | - | -
rxn00231_c0: Acetamide amidohydrolase | H2O + Acetamide → NH3 + Acetate | cytosol | 3.5.1.4 | KR52_RS10065 | -
rxn10308_c0: myristoyl-lipoteichoic acid synthesis (n=24), linked, N-acetylglucosamine substituted | 24 UDP-N-acetylglucosamine + Myristoyllipoteichoic acid (n=24), linked, unsubstituted ⇌ 24 UDP + Myristoyllipoteichoic acid (n=24), linked, N-acetyl-D-glucosamine | cytosol | 2.7.8.- | KR52_RS01165 | -
rxn00950_c0: Cystathionine L-homocysteine-lyase (deaminating) | H2O + Cystathionine → NH3 + Pyruvate + Homocysteine | cytosol | 4.4.1.8 | KR52_RS05970 | -
rxn02185_c0: 2-Acetolactate pyruvate-lyase (carboxylating) | TPP + ALCTT ⇌ Pyruvate + 2-Hydroxyethyl-ThPP | cytosol | 2.2.1.6 | KR52_RS05995 and KR52_RS12140 | -
rxn03194_c0: (S)-2-Aceto-2-hydroxybutanoate pyruvate-lyase (carboxylating) | 2-Oxobutyrate + 2-Hydroxyethyl-ThPP ⇌ TPP + 2-Aceto-2-hydroxybutanoate | cytosol | 2.2.1.6 | KR52_RS05995 and KR52_RS12140 | -
rxn05464_c0: trans-Octodec-2-enoyl-ACP:NAD+ oxidoreductase (A-specific) | NADH + H+ + trans-Octodec-2-enoyl-ACP → NAD + Octodecanoyl-ACP | cytosol | 1.3.1.0 | KR52_RS01330 | -
rxn10312_c0: isotetradecanoyl-lipoteichoic acid synthesis (n=24), linked, N-acetylglucosamine substituted | 24 UDP-N-acetylglucosamine + Isotetradecanoyllipoteichoic acid (n=24), linked, unsubstituted ⇌ 24 UDP + Isotetradecanoyllipoteichoic acid (n=24), linked, N-acetyl-D-glucosamine | cytosol | 2.7.8.- | KR52_RS01165 | -
rxn12225_c0: 2-octaprenylphenol hydroxylase | O2 + 2 2-Octaprenylphenol → 2 2-Octaprenyl-6-hydroxyphenol | cytosol | - | - | -
rxn01369_c0: 2-Deoxyuridine,2-oxoglutarate:oxygen oxidoreductase (2'-hydroxylating) | CO2 + Succinate + Uridine → O2 + 2-Oxoglutarate + Deoxyuridine | cytosol | 1.14.11.3 | - | -
rxn10336_c0: stearoyl-cardiolipin synthase | 2 Phosphatidylglycerol dioctadecanoyl → Glycerol + Stearoylcardiolipin (B. subtilis) | cytosol | - | - | -
rxn12239_c0: 4-hydroxy-benzyl-alcohol dehydrogenase | NAD + 4-Hydroxy-benzylalcohol → NADH + H+ + p-Hydroxybenzaldehyde | cytosol | - | - | -
rxn07438_c0: peptide-methionine:thioredoxin-disulfide S-oxidoreductase | H2O + trdox + Peptide-L-methionine ⇌ trdrd + Peptide-L-methionine (R)-S-oxide | cytosol | 1.8.4.12 | KR52_RS04645 and KR52_RS02315 | -
rxn09296_c0: hydrogen peroxide reductase (thioredoxin) | H2O2 + trdrd → 2 H2O + trdox | cytosol | 1.11.1.- | KR52_RS06215 and KR52_RS12825 | -